Cardiolipin Biosynthesis CL(10:0/11:0/a-13:0/20:0) (SMP0176152, PW177844)

Organism: Homo sapiens
Category: Metabolic

Summary
Cardiolipin (CL) is an important component of the inner mitochondrial membrane where it constitutes about 20% of the total lipid composition. It is essential for the optimal function of numerous enzymes that are involved in mitochondrial energy metabolism (Wikipedia). Cardiolipin biosynthesis occurs mainly in the mitochondria, but there also exists an alternative synthesis route for CDP-diacylglycerol that takes place in the endoplasmic reticulum. This second route may supplement this pathway. All membrane-localized enzymes are coloured dark green in the image. First, dihydroxyacetone phosphate (or glycerone phosphate) from glycolysis is used by the cytosolic enzyme glycerol-3-phosphate dehydrogenase [NAD(+)] to synthesize sn-glycerol 3-phosphate. Second, the mitochondrial outer membrane enzyme glycerol-3-phosphate acyltransferase esterifies an acyl-group to the sn-1 position of sn-glycerol 3-phosphate to form 1-acyl-sn-glycerol 3-phosphate (lysophosphatidic acid or LPA). Third, the enzyme 1-acyl-sn-glycerol-3-phosphate acyltransferase converts LPA into phosphatidic acid (PA or 1,2-diacyl-sn-glycerol 3-phosphate) by esterifying an acyl-group to the sn-2 position of the glycerol backbone. PA is then transferred to the inner mitochondrial membrane to continue cardiolipin synthesis. Fourth, magnesium-dependent phosphatidate cytidylyltransferase catalyzes the conversion of PA into CDP-diacylglycerol. Fifth, CDP-diacylglycerol--glycerol-3-phosphate 3-phosphatidyltransferase synthesizes phosphatidylglycerophosphate (PGP). Sixth, phosphatidylglycerophosphatase and protein-tyrosine phosphatase dephosphorylates PGP to form phosphatidylglycerol (PG). Last, cardiolipin synthase catalyzes the synthesis of cardiolipin by transferring a phosphatidyl group from a second CDP-diacylglycerol to PG. It requires a divalent metal cation cofactor.

Reactions among these elements
1. Dihydroxyacetone phosphate + NADH => Glycerol 3-phosphate + NAD; enzyme: Glycerol-3-phosphate dehydrogenase [NAD(+)], cytoplasmic (GPD1)
2. Decanoyl-CoA + Glycerol 3-phosphate => Coenzyme A + LysoPA(10:0/0:0); enzyme: Glycerol-3-phosphate acyltransferase (GPAM), glycerol-3-phosphate acyltransferase

Proteins
Glycerol-3-phosphate dehydrogenase [NAD(+)], cytoplasmic (GPD1, P21695); 1-Acyl-sn-glycerol-3-phosphate acyltransferase epsilon (AGPAT5, Q9NUQ2); Phosphatidate cytidylyltransferase 2 (CDS2, O95674); CDP-diacylglycerol--glycerol-3-phosphate 3-phosphatidyltransferase, mitochondrial (PGS1, Q32NB8); Phosphatidylglycerophosphatase and protein-tyrosine phosphatase 1 (PTPMT1, Q8WUK0); Cardiolipin synthase (CRLS1, Q9UJA2); Glycerol-3-phosphate acyltransferase

Genes in the diagram
GPAM

Metabolites
Coenzyme A; Cytidine monophosphate; Cytidine triphosphate; Decanoyl-CoA; Dihydroxyacetone phosphate; Glycerol 3-phosphate; Hydrogen Ion; LysoPA(10:0/0:0); NAD; NADH; PG(16:0/16:0); Phosphate; Pyrophosphate; Undecanoyl-CoA; Water

References
PMID 16678169, PMID 21173190, PMID 22409430, PMID 16460752, PMID 24549054, PMID 7772607, PMID 14702039, PMID 17974005